Valine, leucine and isoleucine biosynthesis in Gardnerella vaginalis JCP7672
Subsystem of 1261060.4 (emmamglass/bacterialvaginosis_interactions), a genome-scale metabolic model of Gardnerella vaginalis JCP7672. It holds 3 reactions and 3 genes.
The model file names no subsystems; reactions are grouped by the subsystem or pathway that their identifiers have in BiGG, VMH, KEGG or MetaCyc, so a group may be only a fragment of its pathway.
Gene identifiers with a prefix, such as gvh:HMPREF9231_0108, appear to be sequence matches in KEGG and can belong to other species.

1. Valine--Pyruvate Aminotransferase, EC 2.6.1.66
   L-Valine + Pyruvate <-> 3-Methyl-2-oxobutanoate + L-Alanine  (cytosol)
   Genes: gvh:HMPREF9231_0108 or gvg:HMPREF0421_20798

2. Acetolactate Synthase, EC 2.2.1.6
   Pyruvate + H+ + 2-Oxobutyrate <-> CO2 + 2-Aceto-2-hydroxybutanoate  (cytosol)
   Genes: gvg:HMPREF0421_20896

3. (S)-2-acetolactate pyruvate-lyase (carboxylating), EC 2.2.1.6, 4.1.3.18
   2 Pyruvate + H+ -> CO2 + (2S)-2-hydroxy-2-methyl-3-oxobutanoate  (cytosol)
   Genes: gvg:HMPREF0421_20896

Genes: gvh:HMPREF9231_0108, gvg:HMPREF0421_20798, gvg:HMPREF0421_20896